Fatty acid metabolism - Leifsonia xyli subsp. cynodontis DSM 46306
KEGG pathway lxy01212
Organism: Leifsonia xyli subsp. cynodontis DSM 46306 (Prokaryotes > Bacteria > Actinomycetota > Leifsonia)
Genes are placed on KEGG's reference pathway by orthology. The organism may not use every step.
Class: Pathway map

## beta-Oxidation (module M00087, partly present)
1) Palmitoyl-CoA => trans-Hexadec-2-enoyl-CoA. Palmitoyl-CoA + FAD <=> trans-Hexadec-2-enoyl-CoA + FADH2 (R01279, EC 1.3.3.6). Catalysed by acyl-CoA oxidase: O159_24880.
2) trans-Hexadec-2-enoyl-CoA <=> (S)-3-Hydroxyhexadecanoyl-CoA. Reaction R04738. No gene is listed for this step.
3) (S)-3-Hydroxyhexadecanoyl-CoA <=> 3-Oxopalmitoyl-CoA. Reaction R04737. No gene is listed for this step.
4) 3-Oxopalmitoyl-CoA <=> Tetradecanoyl-CoA + Acetyl-CoA. Tetradecanoyl-CoA + Acetyl-CoA <=> CoA + 3-Oxopalmitoyl-CoA (R03991, EC 2.3.1.16). Catalysed by acetyl-CoA acyltransferase: O159_11280.
5) Tetradecanoyl-CoA => trans-Tetradec-2-enoyl-CoA. Tetradecanoyl-CoA + FAD <=> trans-Tetradec-2-enoyl-CoA + FADH2 (R03990, EC 1.3.3.6). Catalysed by acyl-CoA oxidase: O159_24880.
6) trans-Tetradec-2-enoyl-CoA <=> (S)-3-Hydroxytetradecanoyl-CoA. Reaction R04740. No gene is listed for this step.
7) (S)-3-Hydroxytetradecanoyl-CoA <=> 3-Oxotetradecanoyl-CoA. Reaction R04739. No gene is listed for this step.
8) 3-Oxotetradecanoyl-CoA <=> Lauroyl-CoA + Acetyl-CoA. Lauroyl-CoA + Acetyl-CoA <=> CoA + 3-Oxotetradecanoyl-CoA (R03858, EC 2.3.1.16). Catalysed by acetyl-CoA acyltransferase: O159_11280.
9) Lauroyl-CoA => 2-trans-Dodecenoyl-CoA. Lauroyl-CoA + FAD <=> 2-trans-Dodecenoyl-CoA + FADH2 (R03857, EC 1.3.3.6). Catalysed by acyl-CoA oxidase: O159_24880.
10) 2-trans-Dodecenoyl-CoA <=> (S)-3-Hydroxydodecanoyl-CoA. Reaction R04170. No gene is listed for this step.
11) (S)-3-Hydroxydodecanoyl-CoA <=> 3-Oxododecanoyl-CoA. Reaction R04741. No gene is listed for this step.
12) 3-Oxododecanoyl-CoA <=> Decanoyl-CoA + Acetyl-CoA. Decanoyl-CoA + Acetyl-CoA <=> CoA + 3-Oxododecanoyl-CoA (R04742, EC 2.3.1.16). Catalysed by acetyl-CoA acyltransferase: O159_11280.
13) Decanoyl-CoA => trans-Dec-2-enoyl-CoA. Decanoyl-CoA + FAD <=> trans-Dec-2-enoyl-CoA + FADH2 (R04754, EC 1.3.3.6). Catalysed by acyl-CoA oxidase: O159_24880.
14) trans-Dec-2-enoyl-CoA <=> (S)-Hydroxydecanoyl-CoA. Reaction R04744. No gene is listed for this step.
15) (S)-Hydroxydecanoyl-CoA <=> 3-Oxodecanoyl-CoA. Reaction R04743. No gene is listed for this step.
16) 3-Oxodecanoyl-CoA <=> Octanoyl-CoA + Acetyl-CoA. Octanoyl-CoA + Acetyl-CoA <=> CoA + 3-Oxodecanoyl-CoA (R03778, EC 2.3.1.16). Catalysed by acetyl-CoA acyltransferase: O159_11280.
17) Octanoyl-CoA => trans-Oct-2-enoyl-CoA. Octanoyl-CoA + FAD <=> trans-Oct-2-enoyl-CoA + FADH2 (R03777, EC 1.3.3.6). Catalysed by acyl-CoA oxidase: O159_24880.
18) trans-Oct-2-enoyl-CoA <=> (S)-3-Hydroxyoctanoyl-CoA. Reaction R04746. No gene is listed for this step.
19) (S)-3-Hydroxyoctanoyl-CoA <=> 3-Oxooctanoyl-CoA. Reaction R04745. No gene is listed for this step.
20) 3-Oxooctanoyl-CoA <=> Hexanoyl-CoA + Acetyl-CoA. Hexanoyl-CoA + Acetyl-CoA <=> CoA + 3-Oxooctanoyl-CoA (R04747, EC 2.3.1.16). Catalysed by acetyl-CoA acyltransferase: O159_11280.
21) Hexanoyl-CoA => trans-Hex-2-enoyl-CoA. Hexanoyl-CoA + FAD <=> trans-Hex-2-enoyl-CoA + FADH2 (R04751, EC 1.3.3.6). Catalysed by acyl-CoA oxidase: O159_24880.
22) trans-Hex-2-enoyl-CoA <=> (S)-Hydroxyhexanoyl-CoA. Reaction R04749. No gene is listed for this step.
23) (S)-Hydroxyhexanoyl-CoA <=> 3-Oxohexanoyl-CoA. Reaction R04748. No gene is listed for this step.
24) 3-Oxohexanoyl-CoA <=> Butanoyl-CoA + Acetyl-CoA. Acetyl-CoA + Butanoyl-CoA <=> CoA + 3-Oxohexanoyl-CoA (R01177, EC 2.3.1.16, 2.3.1.9). Catalysed by acetyl-CoA C-acetyltransferase: O159_03730; acetyl-CoA acyltransferase: O159_11280.
25) Butanoyl-CoA <=> Crotonoyl-CoA. Butanoyl-CoA + FAD <=> FADH2 + Crotonoyl-CoA (R01175, EC 1.3.3.6). Catalysed by acyl-CoA oxidase: O159_24880.
26) Crotonoyl-CoA <=> (S)-3-Hydroxybutanoyl-CoA. Reaction R03026. No gene is listed for this step.
27) (S)-3-Hydroxybutanoyl-CoA <=> Acetoacetyl-CoA. Reaction R01975. No gene is listed for this step.
28) Acetoacetyl-CoA <=> Acetyl-CoA. 2 Acetyl-CoA <=> CoA + Acetoacetyl-CoA (R00238, EC 2.3.1.16, 2.3.1.9). Catalysed by acetyl-CoA C-acetyltransferase: O159_03730; acetyl-CoA acyltransferase: O159_11280.

## Fatty acid biosynthesis, initiation (module M00082, partly present)
1) Acetyl-CoA => Malonyl-CoA. ATP + Acetyl-CoA + HCO3- <=> ADP + Orthophosphate + Malonyl-CoA (R00742, EC 6.4.1.2). Catalysed by acetyl-CoA/propionyl-CoA/long-chain acyl-CoA carboxylase, biotin carboxylase, biotin carboxyl carrier protein: O159_04810.
2) Malonyl-CoA => Malonyl-[acyl-carrier protein]. Malonyl-CoA + Acyl-carrier protein <=> CoA + Malonyl-[acyl-carrier protein] (R01626, EC 2.3.1.39). Catalysed by [acyl-carrier-protein] S-malonyltransferase: O159_13740.
3) From the substrate of step 1: Acetyl-CoA => Acetyl-[acyl-carrier protein]. Reaction R01624. No gene is listed for this step.
4) Acetyl-[acyl-carrier protein] + Malonyl-[acyl-carrier protein] => Acetoacetyl-[acp]. Acetyl-[acyl-carrier protein] + Malonyl-[acyl-carrier protein] <=> Acetoacetyl-[acp] + CO2 + Acyl-carrier protein (R04355, EC 2.3.1.179). Catalysed by 3-oxoacyl-[acyl-carrier-protein] synthase II: O159_13770.
* Alternative to steps 3-4: Acetyl-CoA + Malonyl-[acyl-carrier protein] => Acetoacetyl-[acp]. Acetyl-CoA + Malonyl-[acyl-carrier protein] <=> Acetoacetyl-[acp] + CoA + CO2 (R10707, EC 2.3.1.180). Catalysed by 3-oxoacyl-[acyl-carrier-protein] synthase III: O159_13750.

## Further reactions
* Acetoacetyl-[acp] => (3R)-3-Hydroxybutanoyl-[acyl-carrier protein]. (3R)-3-Hydroxybutanoyl-[acyl-carrier protein] + NADP+ <=> Acetoacetyl-[acp] + NADPH + H+ (R04533, EC 1.1.1.100). Catalysed by 3-oxoacyl-[acyl-carrier protein] reductase: O159_12870, O159_27990.
* Butyryl-[acp] + Malonyl-[acyl-carrier protein] => 3-Oxohexanoyl-[acp]. Butyryl-[acp] + Malonyl-[acyl-carrier protein] <=> 3-Oxohexanoyl-[acp] + CO2 + Acyl-carrier protein (R04952, EC 2.3.1.179). Catalysed by 3-oxoacyl-[acyl-carrier-protein] synthase II: O159_13770.
* 3-Oxohexanoyl-[acp] => (3R)-3-Hydroxyhexanoyl-[acyl-carrier protein]. (3R)-3-Hydroxyhexanoyl-[acyl-carrier protein] + NADP+ <=> 3-Oxohexanoyl-[acp] + NADPH + H+ (R04953, EC 1.1.1.100). Catalysed by 3-oxoacyl-[acyl-carrier protein] reductase: O159_12870, O159_27990.
* Hexanoyl-[acp] + Malonyl-[acyl-carrier protein] => 3-Oxooctanoyl-[acp]. Hexanoyl-[acp] + Malonyl-[acyl-carrier protein] <=> 3-Oxooctanoyl-[acp] + CO2 + Acyl-carrier protein (R04957, EC 2.3.1.179). Catalysed by 3-oxoacyl-[acyl-carrier-protein] synthase II: O159_13770.
* 3-Oxooctanoyl-[acp] => (3R)-3-Hydroxyoctanoyl-[acyl-carrier protein]. (3R)-3-Hydroxyoctanoyl-[acyl-carrier protein] + NADP+ <=> 3-Oxooctanoyl-[acp] + NADPH + H+ (R04536, EC 1.1.1.100). Catalysed by 3-oxoacyl-[acyl-carrier protein] reductase: O159_12870, O159_27990.
* Octanoyl-[acp] + Malonyl-[acyl-carrier protein] => 3-Oxodecanoyl-[acp]. Octanoyl-[acp] + Malonyl-[acyl-carrier protein] <=> 3-Oxodecanoyl-[acp] + CO2 + Acyl-carrier protein (R04960, EC 2.3.1.179). Catalysed by 3-oxoacyl-[acyl-carrier-protein] synthase II: O159_13770.
* 3-Oxodecanoyl-[acp] => (3R)-3-Hydroxydecanoyl-[acyl-carrier protein]. (3R)-3-Hydroxydecanoyl-[acyl-carrier protein] + NADP+ <=> 3-Oxodecanoyl-[acp] + NADPH (R04534, EC 1.1.1.100). Catalysed by 3-oxoacyl-[acyl-carrier protein] reductase: O159_12870, O159_27990.
* Decanoyl-[acp] + Malonyl-[acyl-carrier protein] => 3-Oxododecanoyl-[acp]. Decanoyl-[acp] + Malonyl-[acyl-carrier protein] <=> 3-Oxododecanoyl-[acp] + CO2 + Acyl-carrier protein (R04963, EC 2.3.1.179). Catalysed by 3-oxoacyl-[acyl-carrier-protein] synthase II: O159_13770.
* 3-Oxododecanoyl-[acp] => (3R)-3-Hydroxydodecanoyl-[acyl-carrier protein]. (3R)-3-Hydroxydodecanoyl-[acyl-carrier protein] + NADP+ <=> 3-Oxododecanoyl-[acp] + NADPH + H+ (R04964, EC 1.1.1.100). Catalysed by 3-oxoacyl-[acyl-carrier protein] reductase: O159_12870, O159_27990.
* Dodecanoyl-[acyl-carrier protein] + Malonyl-[acyl-carrier protein] => 3-Oxotetradecanoyl-[acp]. Dodecanoyl-[acyl-carrier protein] + Malonyl-[acyl-carrier protein] <=> 3-Oxotetradecanoyl-[acp] + CO2 + Acyl-carrier protein (R04726, EC 2.3.1.179). Catalysed by 3-oxoacyl-[acyl-carrier-protein] synthase II: O159_13770.
* 3-Oxotetradecanoyl-[acp] => (3R)-3-Hydroxytetradecanoyl-[acyl-carrier protein]. (3R)-3-Hydroxytetradecanoyl-[acyl-carrier protein] + NADP+ <=> 3-Oxotetradecanoyl-[acp] + NADPH + H+ (R04566, EC 1.1.1.100). Catalysed by 3-oxoacyl-[acyl-carrier protein] reductase: O159_12870, O159_27990.
* Tetradecanoyl-[acp] + Malonyl-[acyl-carrier protein] => 3-Oxohexadecanoyl-[acp]. Tetradecanoyl-[acp] + Malonyl-[acyl-carrier protein] <=> 3-Oxohexadecanoyl-[acp] + CO2 + Acyl-carrier protein (R04968, EC 2.3.1.179). Catalysed by 3-oxoacyl-[acyl-carrier-protein] synthase II: O159_13770.
* 3-Oxohexadecanoyl-[acp] => (3R)-3-Hydroxypalmitoyl-[acyl-carrier protein]. (3R)-3-Hydroxypalmitoyl-[acyl-carrier protein] + NADP+ <=> 3-Oxohexadecanoyl-[acp] + NADPH + H+ (R04543, EC 1.1.1.100). Catalysed by 3-oxoacyl-[acyl-carrier protein] reductase: O159_12870, O159_27990.
* (6Z,9Z,12Z,15Z,18Z,21Z)-Tetracosahexaenoyl-CoA => (2E,6Z,9Z,12Z,15Z,18Z,21Z)-Tetracosaheptaenoyl-CoA. (6Z,9Z,12Z,15Z,18Z,21Z)-Tetracosahexaenoyl-CoA + Oxygen <=> (2E,6Z,9Z,12Z,15Z,18Z,21Z)-Tetracosaheptaenoyl-CoA + Hydrogen peroxide (R07934, EC 1.3.3.6). Catalysed by acyl-CoA oxidase: O159_24880.
* (6Z,9Z,12Z,15Z,18Z)-Tetracosapentaenoyl-CoA => (2E,6Z,9Z,12Z,15Z,18Z)-Tetracosahexaenoyl-CoA. (6Z,9Z,12Z,15Z,18Z)-Tetracosapentaenoyl-CoA + Oxygen <=> (2E,6Z,9Z,12Z,15Z,18Z)-Tetracosahexaenoyl-CoA + Hydrogen peroxide (R07950, EC 1.3.3.6). Catalysed by acyl-CoA oxidase: O159_24880.
* Hexadecanoic acid => Palmitoyl-CoA. ATP + Hexadecanoic acid + CoA <=> AMP + Palmitoyl-CoA + Diphosphate (R01280, EC 6.2.1.3). Catalysed by long-chain-fatty-acid---CoA ligase: O159_10740, O159_16470.
* Hexadecanoyl-[acp] => 3-Oxostearoyl-[acp]. Hexadecanoyl-[acp] + Malonyl-[acyl-carrier protein] <=> 3-Oxostearoyl-[acp] + Acyl-carrier protein + CO2 (R07762, EC 2.3.1.179). Catalysed by 3-oxoacyl-[acyl-carrier-protein] synthase II: O159_13770.
* 3-Oxostearoyl-[acp] => (3R)-3-Hydroxyoctadecanoyl-[acyl-carrier protein]. 3-Oxostearoyl-[acp] + NADPH + H+ <=> (3R)-3-Hydroxyoctadecanoyl-[acyl-carrier protein] + NADP+ (R07763, EC 1.1.1.100). Catalysed by 3-oxoacyl-[acyl-carrier protein] reductase: O159_12870, O159_27990.

## Modules complete in this genome
* beta-Oxidation, acyl-CoA synthesis (M00086)
